SRR9219907.asm1 (Gibbons-Lab/2021_microbiome_course_data): Pyrimidine metabolism
Organism: an organism or community that the file does not name
9 reactions and 8 genes.
The model file names no subsystems; reactions are grouped by the subsystem or pathway that their identifiers have in BiGG, VMH, KEGG or MetaCyc, so a group may be only a fragment of its pathway.

- CTP + H2O + H+ -> Ammonium + UTP in the cytosol. DCTP deaminase (EC 3.5.4.13), encoded by k141_1035_59.
- H2O + UTP -> H+ + Phosphate + UDP in the cytosol. Nucleoside-triphosphatase (UTP) (EC 3.1.3.2, 3.6.1.15, 3.6.1.39, 3.6.1.5), encoded by k141_806_26.
- Reduced FMN + UTP -> DUTP + FMN C17H19N4O9P + H2O in the cytosol. RNTR4_2, encoded by k141_1079_105.
- 5,6-dihydrouracil + H2O -> N-Carbamoyl-beta-alanine + H+ in the cytosol. Dihydropyrimidinase (EC 3.5.2.2), encoded by k141_785_10.
- Cytosine + Alpha-D-Ribose 1-phosphate <-> Cytidine + Phosphate in the cytosol. Pyrimidine-nucleoside phosphorylase (cytosine) (EC 2.4.2.2), encoded by k141_1098_39.
- Cytidine + ITP -> CMP + H+ + IDP in the cytosol. ITP:cytidine 5'-phosphotransferase (EC 2.7.1.48), encoded by k141_1035_58.
- H+ + IDP + Phosphoenolpyruvate -> ITP + Pyruvate in the cytosol. Pyruvate kinase(5) (EC 2.7.1.40), encoded by k141_162_5 or k141_355_107.
- ITP + Uridine -> H+ + IDP + UMP in the cytosol. Uridine kinase (ITP:Uridine) (EC 2.7.1.48), encoded by k141_1035_58.
- CTP + Reduced FMN -> DCTP + FMN C17H19N4O9P + H2O in the cytosol. RNTR3_2, encoded by k141_1079_105.